One subsystem of AGORA2 Lachnoclostridium nov ERR1022405, a genome-scale metabolic model of Lachnoclostridium nov ERR1022405, version 2.01: 3 reactions and 5 genes.
Reactions are grouped by the subsystem they have in other AGORA2 strains.

1. prephenate dehydrogenase, EC 1.3.1.12
   NAD+ + Prephenate → 3-(4-hydroxyphenyl)pyruvate + CO2 + NADH  (cytoplasm)
   Genes: ERR1022405.contigs.RAST.CDS.2697

2. Tyrosine Transaminase, EC 2.6.1.1, 2.6.1.5, 2.6.1.57, 2.6.1.9
   2-Oxoglutarate + L-tyrosine ⇌ 3-(4-hydroxyphenyl)pyruvate + L-glutamate  (cytoplasm)
   Genes: ERR1022405.contigs.RAST.CDS.1659 or ERR1022405.contigs.RAST.CDS.3158 or ERR1022405.contigs.RAST.CDS.1961 or ERR1022405.contigs.RAST.CDS.1659 or (unknown gene and ERR1022405.contigs.RAST.CDS.1658)

3. PrephenateNADP+ oxidoreductase(decarboxylating), EC 1.3.1.13
   NADP+ + Prephenate → 3-(4-hydroxyphenyl)pyruvate + CO2 + NADPH  (cytoplasm)
   Genes: ERR1022405.contigs.RAST.CDS.2697

Genes: ERR1022405.contigs.RAST.CDS.2697, ERR1022405.contigs.RAST.CDS.1659, ERR1022405.contigs.RAST.CDS.3158, ERR1022405.contigs.RAST.CDS.1961, ERR1022405.contigs.RAST.CDS.1658

Subsystem: Tyrosine metabolism